Nostoc-punctiforme (paromita98/RECONSTRUCTION-OF-GENOME-SCALE-METABOLIC-MODEL): reductive TCA cycle II
Organism: Nostoc punctiforme
18 reactions and 4 genes.

- NAD + L-Malate <-> H+ + NADH + Oxaloacetate in the cytosol. (S)-malate:NAD+ oxidoreductase (EC 1.1.1.37), encoded by NC_010628_1_4950646_4949783.
- L-Malate <-> H2O + Fumarate in the cytosol. (S)-malate hydro-lyase (fumarate-forming) (EC 4.2.1.2), encoded by NC_010628_1_3176410_3177783.
- Fumarate + Menaquinol 8 -> Succinate + Menaquinone 8 in the cytosol. fumarate reductase (EC 1.3.5.1), encoded by NC_010628_1_3432224_3430503.
- ATP + CoA + Succinate <-> Phosphate + ADP + Succinyl-CoA in the cytosol. Succinate:CoA ligase (ADP-forming) (EC 6.2.1.5), no gene assigned.
- Succinate + Ubiquinone-8 -> Fumarate + Ubiquinol-8 in the cytosol. fumarate reductase complex (i.e. FRD, involved in anaerobic respiration, repressed in aerobic respiration) (EC 1.3.5.1), encoded by NC_010628_1_3432224_3430503.
- Fumarate + 2-Demethylmenaquinol 8 -> Succinate + 2-Demethylmenaquinone 8 in the cytosol. fumarate reductase (EC 1.3.5.1), encoded by NC_010628_1_3432224_3430503.
- Succinate + Ubiquinone-6 -> Fumarate + Ubiquinol-6 in the cytosol. Succinic dehydrogenase (EC 1.3.5.1), encoded by NC_010628_1_3432224_3430503.
- Fumarate [cytosol] + mql7 [extracellular space] <-> Succinate [cytosol] + Menaquinone 7 [extracellular space]. succinate dehydrogenase (menaquinol 7:0 proton) (EC 1.3.5.1), encoded by NC_010628_1_3432224_3430503.
- Fumarate [cytosol] + methymenaquinol 7 [extracellular space] -> Succinate [cytosol] + methylmenaquinone 7 [extracellular space]. succinate dehydrogenase (methylmenaquinol 7: 0proton) (EC 1.3.5.1), encoded by NC_010628_1_3432224_3430503.
- Citrate <-> Isocitrate in the cytosol. citrate hydroxymutase (EC 4.2.1.3, 4.2.1.4), encoded by NC_010628_1_2352457_2355111.
- Isocitrate <-> H2O + cis-Aconitate in the cytosol. isocitrate hydro-lyase (cis-aconitate-forming) (EC 4.2.1.3, 4.2.1.4), encoded by NC_010628_1_2352457_2355111.
- Citrate <-> H2O + cis-Aconitate in the cytosol. citrate hydro-lyase (cis-aconitate-forming) (EC 4.2.1.3, 4.2.1.4), encoded by NC_010628_1_2352457_2355111.
- D-threo-Isocitric acid <-> H2O + cis-Aconitate in the cytosol. isocitrate hydro-lyase (cis-aconitate-forming) (EC 4.2.1.3, 4.2.1.4), encoded by NC_010628_1_2352457_2355111.
- D-erythro-Isocitric acid <-> H2O + cis-Aconitate in the cytosol. isocitrate hydro-lyase (cis-aconitate-forming) (EC 4.2.1.3, 4.2.1.4), encoded by NC_010628_1_2352457_2355111.
- H+ + ATP + CoA + Itaconate <-> Phosphate + ADP + Itaconyl-CoA in the cytosol. Itaconate:CoA ligase (ADP-forming) (EC 6.2.1.5), no gene assigned.
- H+ + CO2 + Acetyl-CoA + 2 Reducedferredoxin <-> Pyruvate + CoA + 2 Oxidizedferredoxin in the cytosol. pyruvate ferredoxin oxidoreductase (EC 1.2.7.1), no gene assigned.
- Citrate <-> D-threo-Isocitric acid in the cytosol. citrate hydroxymutase (EC 4.2.1.3, 4.2.1.4), encoded by NC_010628_1_2352457_2355111.
- Citrate <-> D-erythro-Isocitric acid in the cytosol. citrate hydroxymutase (EC 4.2.1.3, 4.2.1.4), encoded by NC_010628_1_2352457_2355111.